A KEGG organism pathway
Organism: Streptococcus cristatus (Prokaryotes > Bacteria > Bacilli > Streptococcus) (part 3 of 4)
Projected from a reference pathway through KEGG orthologs, so not all of it need apply to this organism.

## Further reactions
- Nicotinate D-ribonucleotide <=> Deamino-NAD+. ATP + Nicotinate D-ribonucleotide <=> Diphosphate + Deamino-NAD+ (R03005, EC 2.7.7.1, 2.7.7.18). Catalysed by nicotinate-nucleotide adenylyltransferase: nadD (I872_06420); HTH-type transcriptional regulator, transcriptional repressor of NAD biosynthesis genes: I872_01405.
- Deamino-NAD+ <=> NAD+. ATP + Deamino-NAD+ + Ammonia <=> AMP + Diphosphate + NAD+ (R00189, EC 6.3.1.5). Catalysed by NAD+ synthase: nadE (I872_01655).
- L-Leucine <=> 4-Methyl-2-oxopentanoate. L-Leucine + 2-Oxoglutarate <=> 4-Methyl-2-oxopentanoate + L-Glutamate (R01090, EC 2.6.1.42). Catalysed by branched-chain amino acid aminotransferase: I872_02665.
- Enzyme N6-(dihydrolipoyl)lysine <=> Enzyme N6-(lipoyl)lysine. Enzyme N6-(dihydrolipoyl)lysine + NAD+ <=> Enzyme N6-(lipoyl)lysine + NADH + H+ (R07618, EC 1.8.1.4). Catalysed by dihydrolipoyl dehydrogenase: I872_04520.
- D-Fructose 6-phosphate <=> D-Mannose 6-phosphate. D-Mannose 6-phosphate <=> D-Fructose 6-phosphate (R00772, EC 5.3.1.8). Catalysed by mannose-6-phosphate isomerase: I872_02390.
- Pyruvate <=> L-Alanine. L-Alanine + 2-Oxoglutarate <=> Pyruvate + L-Glutamate (R00258, EC 2.6.1.2). Catalysed by alanine-synthesizing transaminase: I872_08995.
- L-Glutamate <=> N-Acetyl-L-glutamate. Acetyl-CoA + L-Glutamate <=> CoA + N-Acetyl-L-glutamate (R00259, EC 2.3.1.1). Catalysed by N-acetylglutamate synthase: I872_01390.
- Anthraniloyl-CoA <=> 2-Methylquinolin-4-ol. Anthraniloyl-CoA + 2 Malonyl-CoA <=> 2-Methylquinolin-4-ol + 3 CO2 + 3 CoA (R12049, EC 2.3.1.-). Catalysed by acyl carrier protein: I872_00110, acpP (I872_08925).
- Indoleglycerol phosphate <=> Indole. Indoleglycerol phosphate <=> Indole + D-Glyceraldehyde 3-phosphate (R02340, EC 4.2.1.20). Catalysed by tryptophan synthase alpha chain: trpA; tryptophan synthase beta chain: I872_07430, I872_07460.
- 5,10-Methylenetetrahydrofolate <=> 5-Methyltetrahydrofolate. 5-Methyltetrahydrofolate + NAD+ <=> 5,10-Methylenetetrahydrofolate + NADH + H+ (R07168, EC 1.5.1.54). Catalysed by methylenetetrahydrofolate reductase (NADH): I872_01145.
- 2-Oxo-3-hydroxy-4-phosphobutanoate <=> O-Phospho-4-hydroxy-L-threonine. O-Phospho-4-hydroxy-L-threonine + 2-Oxoglutarate <=> 2-Oxo-3-hydroxy-4-phosphobutanoate + L-Glutamate (R05085, EC 2.6.1.52). Catalysed by phosphoserine aminotransferase: I872_06255.
- D-Glyceraldehyde 3-phosphate <=> 3-Phospho-D-glycerate. D-Glyceraldehyde 3-phosphate + NADP+ + H2O <=> 3-Phospho-D-glycerate + NADPH + H+ (R01058, EC 1.2.1.9). Catalysed by glyceraldehyde-3-phosphate dehydrogenase (NADP+): I872_02360.
- Inosine <=> Hypoxanthine. Inosine + Orthophosphate <=> Hypoxanthine + alpha-D-Ribose 1-phosphate (R01863, EC 2.4.2.1). Catalysed by purine-nucleoside phosphorylase: I872_02500; purine-nucleoside phosphorylase: deoD.
- Thiamin monophosphate <=> Thiamine. Thiamin monophosphate + H2O <=> Thiamine + Orthophosphate (R02135, EC 3.1.3.100). Catalysed by ribosome biogenesis GTPase / thiamine phosphate phosphatase: I872_09205.
- Thiamine <=> Thiamin diphosphate. ATP + Thiamine <=> AMP + Thiamin diphosphate (R00619, EC 2.7.6.2). Catalysed by thiamine pyrophosphokinase: I872_09195.
- UDP-N-acetyl-alpha-D-glucosamine <=> UDP-2-acetamido-4-dehydro-2,6-dideoxyglucose. UDP-N-acetyl-alpha-D-glucosamine <=> UDP-2-acetamido-4-dehydro-2,6-dideoxyglucose + H2O (R10266, EC 4.2.1.135). Catalysed by UDP-N-acetylglucosamine 4,6-dehydratase: I872_09825.
- L-Threonine <=> 2-Oxobutanoate. L-Threonine <=> 2-Oxobutanoate + Ammonia (R00996, EC 4.3.1.19). Catalysed by threonine dehydratase: I872_08580.
- (Gal)1 (GlcNAc)2 (S)1 <=> (Gal)1 (GlcNAc)1 (S)1. G13074 + H2O <=> G01391 + N-Acetyl-D-glucosamine (R07809, EC 3.2.1.52). Catalysed by hexosaminidase: I872_09340.
- (Gal)1 (GlcNAc)2 (S)2 <=> (Gal)1 (GlcNAc)1 (S)1. G13073 + H2O <=> G01391 + N-Acetyl-D-glucosamine 6-sulfate (R07810, EC 3.2.1.52). Catalysed by hexosaminidase: I872_09340.
- Ammonia <=> L-Glutamine. ATP + L-Glutamate + Ammonia <=> ADP + Orthophosphate + L-Glutamine (R00253, EC 6.3.1.2). Catalysed by glutamine synthetase: I872_09130.
- Carbamoyl phosphate <=> L-Citrulline. Carbamoyl phosphate + L-Ornithine <=> Orthophosphate + L-Citrulline (R01398, EC 2.1.3.3). Catalysed by ornithine carbamoyltransferase: I872_07185.
- O-Phospho-L-homoserine <=> L-Threonine. O-Phospho-L-homoserine + H2O <=> L-Threonine + Orthophosphate (R01466, EC 4.2.3.1). Catalysed by threonine synthase: I872_00345.
- L-Serine <=> Pyruvate. L-Serine <=> Pyruvate + Ammonia (R00220, EC 4.3.1.17, 4.3.1.19). Catalysed by L-serine dehydratase: I872_10650, I872_10655; threonine dehydratase: I872_08580.
- L-Glutamate + L-Cysteine <=> gamma-L-Glutamyl-L-cysteine. ATP + L-Glutamate + L-Cysteine <=> ADP + Orthophosphate + gamma-L-Glutamyl-L-cysteine (R00894, EC 6.3.2.2). Catalysed by glutamate---cysteine ligase / glutathione synthase: I872_09625.
- Decaprenol phosphate + UDP-N-acetyl-D-glucosamine <=> GlcNAc-pyrophosphoryldecaprenol. UDP-N-acetyl-D-glucosamine + Decaprenol phosphate <=> UMP + GlcNAc-pyrophosphoryldecaprenol (R12075, EC 2.7.8.35). Catalysed by UDP-GlcNAc:undecaprenyl-phosphate/decaprenyl-phosphate GlcNAc-1-phosphate transferase: I872_08540.
- UMP <=> UDP. ATP + UMP <=> ADP + UDP (R00158, EC 2.7.4.22). Catalysed by uridylate kinase: pyrH (I872_02260).
- 1D-myo-Inositol 3-phosphate <=> myo-Inositol. 1D-myo-Inositol 3-phosphate + H2O <=> myo-Inositol + Orthophosphate (R01187, EC 3.1.3.25). Catalysed by myo-inositol-1(or 4)-monophosphatase: I872_04055.
- Dihydrolipoylprotein <=> Lipoylprotein. Dihydrolipoylprotein + NAD+ <=> Lipoylprotein + NADH + H+ (R03815, EC 1.8.1.4). Catalysed by dihydrolipoyl dehydrogenase: I872_04520.
- 1-Acyl-sn-glycerol 3-phosphate <=> Phosphatidate. Phosphatidate + CoA <=> 1-Acyl-sn-glycerol 3-phosphate + Acyl-CoA (R02241, EC 2.3.1.51). Catalysed by 1-acyl-sn-glycerol-3-phosphate acyltransferase: I872_06815.
- (S)-1-Pyrroline-5-carboxylate <=> L-Proline. L-Proline + NAD+ <=> (S)-1-Pyrroline-5-carboxylate + NADH + H+ (R01248, EC 1.5.1.2). Catalysed by pyrroline-5-carboxylate reductase: I872_03640.
- Prephenate <=> 3-(4-Hydroxyphenyl)pyruvate. Prephenate + NAD+ <=> 3-(4-Hydroxyphenyl)pyruvate + CO2 + NADH + H+ (R01728, EC 1.3.1.12). Catalysed by prephenate dehydrogenase: I872_02075.
- alpha-D-Glucose 6-phosphate <=> D-Glucose 1-phosphate. D-Glucose 1-phosphate <=> alpha-D-Glucose 6-phosphate (R00959, EC 5.4.2.2). Catalysed by phosphoglucomutase: I872_04700.
- L-Ornithine <=> D-Ornithine (R00672, EC 5.1.1.10). Catalysed by amino-acid racemase: I872_00145.
- L-Arogenate <=> L-Phenylalanine. L-Arogenate <=> L-Phenylalanine + H2O + CO2 (R00691, EC 4.2.1.51). Catalysed by prephenate dehydratase: I872_03350.
- UDP-glucuronate <=> UDP-D-xylose. UDP-glucuronate <=> UDP-D-xylose + CO2 (R01384, EC 4.1.1.35). Catalysed by UDP-glucuronate decarboxylase: I872_09780.
- gamma-L-Glutamyl-L-cysteine <=> Glutathione. ATP + gamma-L-Glutamyl-L-cysteine + Glycine <=> ADP + Orthophosphate + Glutathione (R00497, EC 6.3.2.3). Catalysed by glutamate---cysteine ligase / glutathione synthase: I872_09625.
- D-Ribose 5-phosphate <=> 5-Phospho-alpha-D-ribose 1-diphosphate. ATP + D-Ribose 5-phosphate <=> AMP + 5-Phospho-alpha-D-ribose 1-diphosphate (R01049, EC 2.7.6.1). Catalysed by ribose-phosphate pyrophosphokinase: I872_00090, I872_04745.
- 2-Oxoadipate <=> Glutaryl-CoA. 2-Oxoadipate + CoA + NAD+ <=> Glutaryl-CoA + CO2 + NADH + H+ (R01933, EC 1.2.1.-). Catalysed by dihydrolipoyl dehydrogenase: I872_04520.
- Malonyl-[acyl-carrier protein] + Hexadecanoyl-[acp] <=> 3-Oxostearoyl-[acp]. Hexadecanoyl-[acp] + Malonyl-[acyl-carrier protein] <=> 3-Oxostearoyl-[acp] + Acyl-carrier protein + CO2 (R07762, EC 2.3.1.179). Catalysed by 3-oxoacyl-[acyl-carrier-protein] synthase II: I872_08905.
- 3-Oxostearoyl-[acp] <=> (3R)-3-Hydroxyoctadecanoyl-[acyl-carrier protein]. 3-Oxostearoyl-[acp] + NADPH + H+ <=> (3R)-3-Hydroxyoctadecanoyl-[acyl-carrier protein] + NADP+ (R07763, EC 1.1.1.100). Catalysed by 3-oxoacyl-[acyl-carrier protein] reductase: fabG.
- (3R)-3-Hydroxyoctadecanoyl-[acyl-carrier protein] <=> (2E)-Octadecenoyl-[acp]. (3R)-3-Hydroxyoctadecanoyl-[acyl-carrier protein] <=> (2E)-Octadecenoyl-[acp] + H2O (R07764, EC 2.3.1.-, 4.2.1.-). Catalysed by 3-hydroxyacyl-[acyl-carrier-protein] dehydratase: fabZ.
- (2E)-Octadecenoyl-[acp] <=> Octadecanoyl-[acyl-carrier protein]. (2E)-Octadecenoyl-[acp] + NADH + H+ <=> Octadecanoyl-[acyl-carrier protein] + NAD+ (R07765, EC 1.3.1.9). Catalysed by enoyl-[acyl-carrier protein] reductase II: I872_07580, I872_08920.
- Octanoic acid <=> [Lipoyl-carrier protein E2]-N6-octanoyl-L-lysine. ATP + Octanoic acid + Lipoyl-carrier protein E2 <=> [Lipoyl-carrier protein E2]-N6-octanoyl-L-lysine + AMP + Diphosphate (R12429, EC 6.3.1.20). Catalysed by lipoate---protein ligase: I872_04515.
- CoA <=> Acyl-carrier protein. CoA + Apo-[acyl-carrier protein] <=> Adenosine 3',5'-bisphosphate + Acyl-carrier protein (R01625, EC 2.7.8.7). Catalysed by holo-[acyl-carrier protein] synthase: acpS (I872_01635).
- Butanoyl-CoA <=> Acetoacetyl-CoA. Butanoyl-CoA + Acetoacetate <=> Butanoic acid + Acetoacetyl-CoA (R01365, EC 2.8.3.9). Catalysed by acetate CoA/acetoacetate CoA-transferase alpha subunit: I872_04615; acetate CoA/acetoacetate CoA-transferase beta subunit: I872_04610.
- Acetoacetyl-CoA <=> Acetoacetate. Acetoacetyl-CoA + Acetate <=> Acetoacetate + Acetyl-CoA (R01359, EC 2.8.3.8). Catalysed by acetate CoA/acetoacetate CoA-transferase alpha subunit: I872_04615; acetate CoA/acetoacetate CoA-transferase beta subunit: I872_04610.
- Acetoacetyl-CoA <=> (S)-3-Hydroxybutanoyl-CoA. (S)-3-Hydroxybutanoyl-CoA + NADP+ <=> Acetoacetyl-CoA + NADPH + H+ (R01976, EC 1.1.1.157). Catalysed by 3-hydroxybutyryl-CoA dehydrogenase: I872_04630.
- Propanoyl-CoA <=> Propanoyl phosphate. Propanoyl-CoA + Orthophosphate <=> Propanoyl phosphate + CoA (R00921, EC 2.3.1.8). Catalysed by phosphate acetyltransferase: eutD.
- L-Glutamate <=> D-Glutamate (R00260, EC 5.1.1.3). Catalysed by glutamate racemase: I872_07535.
- Pyridoxine <=> Pyridoxine phosphate. ATP + Pyridoxine <=> ADP + Pyridoxine phosphate (R01909, EC 2.7.1.35). Catalysed by pyridoxine kinase: I872_08755.
- Ammonia <=> Carbamoyl phosphate. ATP + Ammonia + HCO3- <=> ADP + Carbamoyl phosphate + H2O (R00150, EC 2.7.2.2). Catalysed by carbamate kinase: I872_07180.
- Pyruvate <=> Acetyl phosphate. Pyruvate + Orthophosphate + Oxygen <=> Acetyl phosphate + Hydrogen peroxide + CO2 (R00207, EC 1.2.3.3). Catalysed by pyruvate oxidase: I872_01055.
- Acetyl phosphate <=> Acetate. Acetyl phosphate + H2O <=> Acetate + Orthophosphate (R00317, EC 3.6.1.7). Catalysed by acylphosphatase: I872_07820.
- Pyruvate <=> Acetyl-CoA. Pyruvate + CoA + NAD+ <=> Acetyl-CoA + CO2 + NADH + H+ (R00209, EC 1.2.1.104). Catalysed by pyruvate dehydrogenase E1 component subunit alpha: I872_04535; pyruvate dehydrogenase E1 component subunit beta: I872_04530; dihydrolipoyl dehydrogenase: I872_04520; pyruvate dehydrogenase E2 component (dihydrolipoyllysine-residue acetyltransferase): I872_04525.
- Pyruvate <=> Acetyl-CoA. Acetyl-CoA + Formate <=> CoA + Pyruvate (R00212, EC 2.3.1.54). Catalysed by formate C-acetyltransferase: I872_08820.
- Pyruvate <=> (S)-Lactate. (S)-Lactate + NAD+ <=> Pyruvate + NADH + H+ (R00703, EC 1.1.1.27). Catalysed by L-lactate dehydrogenase: ldh (I872_04835).
- Pyruvate <=> L-Cysteine. L-Cysteine + H2O <=> Hydrogen sulfide + Pyruvate + Ammonia (R00782, EC 4.4.1.13). Catalysed by cysteine-S-conjugate beta-lyase: I872_05880.
- L-Cystine <=> Thiocysteine. L-Cystine + H2O <=> Pyruvate + Ammonia + Thiocysteine (R02408, EC 4.4.1.13). Catalysed by cysteine-S-conjugate beta-lyase: I872_05880.
- D-Alanine <=> D-Alanyl-D-alanine. ATP + 2 D-Alanine <=> ADP + Orthophosphate + D-Alanyl-D-alanine (R01150, EC 6.3.2.4). Catalysed by D-alanine-D-alanine ligase: ddl (I872_02215).
- D-Alanine <=> O-D-Alanyl-poly(ribitol phosphate). ATP + D-Alanine + Poly(ribitol phosphate) <=> AMP + Diphosphate + O-D-Alanyl-poly(ribitol phosphate) (R02718, EC 6.1.1.13). Catalysed by D-alanine--poly(phosphoribitol) ligase subunit 1: I872_10410; D-alanine--poly(phosphoribitol) ligase subunit 2: I872_10400.
- L-Cysteine <=> D-Cysteine (R00903, EC 5.1.1.10). Catalysed by amino-acid racemase: I872_00145.
- L-Cysteine + [Enzyme]-cysteine <=> [Enzyme]-S-sulfanylcysteine. [Enzyme]-cysteine + L-Cysteine <=> [Enzyme]-S-sulfanylcysteine + L-Alanine (R07460, EC 2.8.1.7). Catalysed by cysteine desulfurase: I872_04750, I872_04900.
- Phosphoenolpyruvate <=> Pyruvate. Nucleoside triphosphate + Pyruvate <=> NDP + Phosphoenolpyruvate (R02320, EC 2.7.1.40). Catalysed by pyruvate kinase: I872_06890.
- 2-Oxoglutarate <=> Succinyl-CoA. 2-Oxoglutarate + CoA + NAD+ <=> Succinyl-CoA + CO2 + NADH + H+ (R08549, EC 1.2.1.105). Catalysed by dihydrolipoyl dehydrogenase: I872_04520.
- L-Glutamine <=> D-Glutamine (R00579, EC 5.1.1.10). Catalysed by amino-acid racemase: I872_00145.
- 5'-Methylthioadenosine <=> 5'-S-Methyl-5'-thioinosine. 5'-Methylthioadenosine + H2O <=> 5'-S-Methyl-5'-thioinosine + Ammonia (R09660, EC 3.5.4.31). Catalysed by 5-methylthioadenosine/S-adenosylhomocysteine deaminase: I872_05565.
- GTP <=> Guanosine 3'-diphosphate 5'-triphosphate. ATP + GTP <=> AMP + Guanosine 3'-diphosphate 5'-triphosphate (R00429, EC 2.7.6.5). Catalysed by GTP diphosphokinase / guanosine-3',5'-bis(diphosphate) 3'-diphosphatase: I872_00935; GTP pyrophosphokinase: I872_04735, I872_06235.
- Guanosine 3',5'-bis(diphosphate) <=> GDP. Guanosine 3',5'-bis(diphosphate) + H2O <=> GDP + Diphosphate (R00336, EC 3.1.7.2). Catalysed by GTP diphosphokinase / guanosine-3',5'-bis(diphosphate) 3'-diphosphatase: I872_00935.
- GDP <=> GTP. GTP + Pyruvate <=> GDP + Phosphoenolpyruvate (R00430, EC 2.7.1.40). Catalysed by pyruvate kinase: I872_06890.
- Guanine <=> GMP. GMP + Diphosphate <=> Guanine + 5-Phospho-alpha-D-ribose 1-diphosphate (R01229, EC 2.4.2.22, 2.4.2.8). Catalysed by hypoxanthine phosphoribosyltransferase: I872_00060; xanthine phosphoribosyltransferase: I872_03270.
- Xanthine <=> Xanthosine 5'-phosphate. Xanthosine 5'-phosphate + Diphosphate <=> Xanthine + 5-Phospho-alpha-D-ribose 1-diphosphate (R02142, EC 2.4.2.22, 2.4.2.8). Catalysed by hypoxanthine phosphoribosyltransferase: I872_00060; xanthine phosphoribosyltransferase: I872_03270.
- Xanthosine <=> Xanthine. Xanthosine + Orthophosphate <=> Xanthine + alpha-D-Ribose 1-phosphate (R02297, EC 2.4.2.1). Catalysed by purine-nucleoside phosphorylase: I872_02500; purine-nucleoside phosphorylase: deoD.
- dGTP <=> dGMP. dGTP + H2O <=> dGMP + Diphosphate (R01855, EC 3.6.1.-). Catalysed by XTP/dITP diphosphohydrolase: I872_07530.
- Deoxyguanosine <=> Guanine. Deoxyguanosine + Orthophosphate <=> Guanine + 2-Deoxy-D-ribose 1-phosphate (R01969, EC 2.4.2.1). Catalysed by purine-nucleoside phosphorylase: I872_02500; purine-nucleoside phosphorylase: deoD.
- GTP <=> dGTP. GTP + Formate <=> dGTP + CO2 + H2O (R11633, EC 1.1.98.6). Catalysed by ribonucleoside-triphosphate reductase (formate): I872_09870.
- Dihydrofolate <=> Folate. Dihydrofolate + NAD+ <=> Folate + NADH + H+ (R02235, EC 1.5.1.3). Catalysed by dihydrofolate reductase: I872_03075.
- Folate <=> Tetrahydrofolate. Tetrahydrofolate + 2 NAD+ <=> Folate + 2 NADH + 2 H+ (R00937, EC 1.5.1.3). Catalysed by dihydrofolate reductase: I872_03075.
- Tetrahydrofolate <=> Folinic acid. Folinic acid + L-Glutamate <=> Tetrahydrofolate + N-Formyl-L-glutamate (R03189, EC 2.1.2.5). Catalysed by glutamate formiminotransferase / 5-formyltetrahydrofolate cyclo-ligase: I872_01190.
- Folinic acid <=> 5,10-Methenyltetrahydrofolate. ATP + Folinic acid + H+ <=> ADP + Orthophosphate + 5,10-Methenyltetrahydrofolate (R02301, EC 6.3.3.2). Catalysed by glutamate formiminotransferase / 5-formyltetrahydrofolate cyclo-ligase: I872_01190; 5-formyltetrahydrofolate cyclo-ligase: I872_09565.
- Tetrahydrofolate <=> 10-Formyltetrahydrofolate. L-Methionyl-tRNA + 10-Formyltetrahydrofolate <=> Tetrahydrofolate + N-Formylmethionyl-tRNA (R03940, EC 2.1.2.9). Catalysed by methionyl-tRNA formyltransferase: fmt (I872_08065).
- Tetrahydrofolate <=> 5,10-Methenyltetrahydrofolate. 5'-Phosphoribosylglycinamide + 5,10-Methenyltetrahydrofolate + H2O <=> 5'-Phosphoribosyl-N-formylglycinamide + Tetrahydrofolate (R04326, EC 2.1.2.2). Catalysed by phosphoribosylglycinamide formyltransferase 1: purN.
- Folate <=> Tetrahydrofolate. Tetrahydrofolate + 2 NADP+ <=> Folate + 2 NADPH + 2 H+ (R00940, EC 1.5.1.3). Catalysed by dihydrofolate reductase: I872_03075.
- Dihydrofolate <=> Folate. Dihydrofolate + NADP+ <=> Folate + NADPH + H+ (R02236, EC 1.5.1.3). Catalysed by dihydrofolate reductase: I872_03075.
- L-Methionine <=> Methanethiol. O-Acetyl-L-homoserine + Methanethiol <=> L-Methionine + Acetate (R00651, EC 2.5.1.49). Catalysed by O-acetylhomoserine (thiol)-lyase: I872_01810.
- P1,P4-Bis(5'-adenosyl)tetraphosphate <=> ADP. P1,P4-Bis(5'-adenosyl)tetraphosphate + H2O <=> 2 ADP (R00125, EC 3.6.1.41). Catalysed by bis(5'-nucleosyl)-tetraphosphatase (symmetrical): I872_06415.
- Adenosine <=> Adenine. Adenosine + Orthophosphate <=> Adenine + alpha-D-Ribose 1-phosphate (R01561, EC 2.4.2.1). Catalysed by purine-nucleoside phosphorylase: I872_02500; purine-nucleoside phosphorylase: deoD.
- AMP <=> Adenine. AMP + Diphosphate <=> Adenine + 5-Phospho-alpha-D-ribose 1-diphosphate (R00190, EC 2.4.2.7). Catalysed by adenine phosphoribosyltransferase: I872_05375.
- dATP <=> dADP. dATP + Pyruvate <=> dADP + Phosphoenolpyruvate (R01138, EC 2.7.1.40). Catalysed by pyruvate kinase: I872_06890.
- dADP <=> dAMP. ATP + dAMP <=> ADP + dADP (R01547, EC 2.7.4.3). Catalysed by adenylate kinase: adk.
- Deoxyadenosine <=> Adenine. Deoxyadenosine + Orthophosphate <=> Adenine + 2-Deoxy-D-ribose 1-phosphate (R02557, EC 2.4.2.1). Catalysed by purine-nucleoside phosphorylase: I872_02500; purine-nucleoside phosphorylase: deoD.
- ATP <=> dATP. ATP + Formate <=> dATP + CO2 + H2O (R11634, EC 1.1.98.6). Catalysed by ribonucleoside-triphosphate reductase (formate): I872_09870.
- L-Methionine <=> L-Methionine S-oxide. L-Methionine + Thioredoxin disulfide + H2O <=> L-Methionine S-oxide + Thioredoxin (R02025, EC 1.8.4.14). Catalysed by L-methionine (R)-S-oxide reductase: I872_03325.
- 1-(5'-Phosphoribosyl)-5-amino-4-imidazolecarboxamide <=> 5-Amino-4-imidazolecarboxyamide. 1-(5'-Phosphoribosyl)-5-amino-4-imidazolecarboxamide + Diphosphate <=> 5-Amino-4-imidazolecarboxyamide + 5-Phospho-alpha-D-ribose 1-diphosphate (R04378, EC 2.4.2.7). Catalysed by adenine phosphoribosyltransferase: I872_05375.
- Hypoxanthine <=> Deoxyinosine. Deoxyinosine + Orthophosphate <=> Hypoxanthine + 2-Deoxy-D-ribose 1-phosphate (R02748, EC 2.4.2.1). Catalysed by purine-nucleoside phosphorylase: I872_02500; purine-nucleoside phosphorylase: deoD.
- IMP <=> Hypoxanthine. IMP + Diphosphate <=> Hypoxanthine + 5-Phospho-alpha-D-ribose 1-diphosphate (R01132, EC 2.4.2.8). Catalysed by hypoxanthine phosphoribosyltransferase: I872_00060.
- IMP <=> GMP. IMP + Ammonia + NADP+ <=> GMP + NADPH + H+ (R01134, EC 1.7.1.7). Catalysed by GMP reductase: I872_03265.
- Dimethylallyl diphosphate <=> tRNA containing 6-isopentenyladenosine. Dimethylallyl diphosphate + tRNA adenine <=> Diphosphate + tRNA containing 6-isopentenyladenosine (R01122, EC 2.5.1.75). Catalysed by tRNA dimethylallyltransferase: miaA (I872_05485).
- 3-Methyl-2-oxobutanoic acid <=> L-Valine. L-Valine + Pyruvate <=> 3-Methyl-2-oxobutanoic acid + L-Alanine (R01215, EC 2.6.1.66). Catalysed by alanine-synthesizing transaminase: I872_08995.
- 2-Oxobutanoate <=> Propanoyl-CoA. 2-Oxobutanoate + CoA <=> Propanoyl-CoA + Formate (R06987, EC 2.3.1.54). Catalysed by formate C-acetyltransferase: I872_08820.
- D-Fructose <=> D-Fructose 6-phosphate. ATP + D-Fructose <=> ADP + D-Fructose 6-phosphate (R00760, EC 2.7.1.4). Catalysed by fructokinase: I872_08395.
- D-Fructose 1-phosphate <=> Glycerone phosphate. D-Fructose 1-phosphate <=> Glycerone phosphate + D-Glyceraldehyde (R02568, EC 4.1.2.13). Catalysed by fructose-bisphosphate aldolase, class II: I872_08015.
- D-Fructose 1-phosphate <=> D-Fructose 1,6-bisphosphate. ATP + D-Fructose 1-phosphate <=> ADP + D-Fructose 1,6-bisphosphate (R13203, EC 2.7.1.56). Catalysed by 1-phosphofructokinase: I872_05250.
- D-Mannose <=> D-Mannose 6-phosphate. Protein N(pi)-phospho-L-histidine + D-Mannose <=> Protein histidine + D-Mannose 6-phosphate (R02630, EC 2.7.1.191). Catalysed by mannose PTS system EIIA component: I872_00205; mannose PTS system EIIAB component: I872_08480; mannose PTS system EIIC component: I872_00195, I872_08485; mannose PTS system EIID component: I872_00200, I872_08490.
- D-Fructose <=> D-Fructose 1-phosphate. Protein N(pi)-phospho-L-histidine + D-Fructose <=> Protein histidine + D-Fructose 1-phosphate (R03232, EC 2.7.1.202). Catalysed by fructose PTS system EIIBC or EIIC component: I872_05245.
- alpha-D-Glucose <=> beta-D-Glucose (R01602, EC 5.1.3.3). Catalysed by aldose 1-epimerase: I872_00215.
- beta-D-Glucose <=> beta-D-Glucose 6-phosphate. ATP + beta-D-Glucose <=> ADP + beta-D-Glucose 6-phosphate (R01600, EC 2.7.1.2). Catalysed by glucokinase: I872_03055.
- CTP <=> CMP. CTP + H2O <=> CMP + Diphosphate (R00515, EC 3.6.1.-). Catalysed by nucleoside triphosphate pyrophosphatase: I872_10360.
- CMP <=> Cytidine. CMP + H2O <=> Cytidine + Orthophosphate (R00511, EC 3.1.3.-). Catalysed by pyrimidine 5'-nucleotidase: I872_05150.
- Cytidine <=> Uridine. Cytidine + H2O <=> Uridine + Ammonia (R01878, EC 3.5.4.5). Catalysed by cytidine deaminase: I872_03550.
- Cytidine <=> Cytosine. Cytidine + Orthophosphate <=> Cytosine + alpha-D-Ribose 1-phosphate (R02296, EC 2.4.2.2). Catalysed by pyrimidine-nucleoside phosphorylase: I872_03540.
- CMP <=> Cytidine. ATP + Cytidine <=> ADP + CMP (R00513, EC 2.7.1.48). Catalysed by uridine kinase: I872_00475, I872_04180.
- CMP <=> Cytidine. UTP + Cytidine <=> UDP + CMP (R00516). Catalysed by uridine kinase: I872_00475, I872_04180.
- CMP <=> Cytidine. GTP + Cytidine <=> GDP + CMP (R00517, EC 2.7.1.48). Catalysed by uridine kinase: I872_00475, I872_04180.
- CMP <=> Cytidine. dATP + Cytidine <=> dADP + CMP (R01548). Catalysed by uridine kinase: I872_00475, I872_04180.
- CMP <=> Cytidine. dGTP + Cytidine <=> dGDP + CMP (R02091). Catalysed by uridine kinase: I872_00475, I872_04180.
- CMP <=> Cytidine. dCTP + Cytidine <=> dCDP + CMP (R02371). Catalysed by uridine kinase: I872_00475, I872_04180.
- CMP <=> Cytidine. dUTP + Cytidine <=> dUDP + CMP (R02372). Catalysed by uridine kinase: I872_00475, I872_04180.
- CDP <=> CMP. ATP + CMP <=> ADP + CDP (R00512, EC 2.7.4.25). Catalysed by CMP/dCMP kinase: cmk (I872_01930).
- dUDP <=> dUMP. ATP + dUMP <=> ADP + dUDP (R02098, EC 2.7.4.9). Catalysed by dTMP kinase: tmk.
- dUMP <=> dCMP. dCMP + H2O <=> dUMP + Ammonia (R01663, EC 3.5.4.12). Catalysed by dCMP deaminase: I872_01950.
- dUTP <=> UTP. UTP + Formate <=> dUTP + CO2 + H2O (R11635, EC 1.1.98.6). Catalysed by ribonucleoside-triphosphate reductase (formate): I872_09870.
- CTP <=> dCTP. CTP + Formate <=> dCTP + CO2 + H2O (R11636, EC 1.1.98.6). Catalysed by ribonucleoside-triphosphate reductase (formate): I872_09870.
- L-Serine <=> D-Serine (R00589, EC 5.1.1.10). Catalysed by amino-acid racemase: I872_00145.
- L-Serine <=> Dehydroalanine. L-Serine <=> Dehydroalanine + H2O (R00590, EC 4.3.1.17). Catalysed by L-serine dehydratase: I872_10650, I872_10655.
- L-Serine <=> 5,10-Methylenetetrahydromethanopterin. L-Serine + 5,6,7,8-Tetrahydromethanopterin <=> 5,10-Methylenetetrahydromethanopterin + Glycine + H2O (R09099, EC 2.1.2.1). Catalysed by glycine hydroxymethyltransferase: glyA.
- Chitobiose <=> N-Acetyl-D-glucosamine. Chitobiose + H2O <=> 2 N-Acetyl-D-glucosamine (R00022, EC 3.2.1.52). Catalysed by hexosaminidase: I872_09340.
- Hydroxyproline <=> L-1-Pyrroline-3-hydroxy-5-carboxylate. Hydroxyproline + NAD+ <=> L-1-Pyrroline-3-hydroxy-5-carboxylate + NADH + H+ (R03291, EC 1.5.1.2). Catalysed by pyrroline-5-carboxylate reductase: I872_03640.
- Hydroxyproline <=> L-1-Pyrroline-3-hydroxy-5-carboxylate. Hydroxyproline + NADP+ <=> L-1-Pyrroline-3-hydroxy-5-carboxylate + NADPH + H+ (R03293, EC 1.5.1.2). Catalysed by pyrroline-5-carboxylate reductase: I872_03640.
- alpha-D-Ribose 1-phosphate <=> D-Ribose 5-phosphate (R01057, EC 5.4.2.2, 5.4.2.7). Catalysed by phosphoglucomutase: I872_04700; phosphopentomutase: I872_02495.
- UMP <=> UTP. UTP + H2O <=> UMP + Diphosphate (R00662, EC 3.6.1.-). Catalysed by nucleoside triphosphate pyrophosphatase: I872_10360.
- UMP <=> Uridine. UMP + H2O <=> Uridine + Orthophosphate (R00963, EC 3.1.3.-). Catalysed by pyrimidine 5'-nucleotidase: I872_05150.
- UMP <=> Uracil. UMP + Diphosphate <=> Uracil + 5-Phospho-alpha-D-ribose 1-diphosphate (R00966, EC 2.4.2.9). Catalysed by uracil phosphoribosyltransferase: upp (I872_05675); pyrimidine operon attenuation protein / uracil phosphoribosyltransferase: I872_03745.
- UMP <=> Uridine. UTP + Uridine <=> UDP + UMP (R00967). Catalysed by uridine kinase: I872_00475, I872_04180.
- UMP <=> Uridine. GTP + Uridine <=> GDP + UMP (R00968, EC 2.7.1.48). Catalysed by uridine kinase: I872_00475, I872_04180.
- UMP <=> Uridine. ITP + Uridine <=> IDP + UMP (R00970). Catalysed by uridine kinase: I872_00475, I872_04180.
- UMP <=> Uridine. dGTP + Uridine <=> dGDP + UMP (R01880). Catalysed by uridine kinase: I872_00475, I872_04180.
- UMP <=> Uridine. dTTP + Uridine <=> dTDP + UMP (R02097). Catalysed by uridine kinase: I872_00475, I872_04180.
- UMP <=> Uridine. dCTP + Uridine <=> dCDP + UMP (R02327). Catalysed by uridine kinase: I872_00475, I872_04180.
- UMP <=> Uridine. dUTP + Uridine <=> dUDP + UMP (R02332). Catalysed by uridine kinase: I872_00475, I872_04180.
- Thiamin diphosphate <=> Thiamin monophosphate. Thiamin diphosphate + H2O <=> Thiamin monophosphate + Orthophosphate (R00615, EC 3.6.1.-). Catalysed by ribosome biogenesis GTPase / thiamine phosphate phosphatase: I872_09205.
- Thiamin diphosphate <=> Thiamin triphosphate. Thiamin diphosphate + ADP <=> Thiamin triphosphate + AMP (R11319, EC 2.7.4.3). Catalysed by adenylate kinase: adk.
- Inositol 1-phosphate <=> myo-Inositol. Inositol 1-phosphate + H2O <=> myo-Inositol + Orthophosphate (R01185, EC 3.1.3.25). Catalysed by myo-inositol-1(or 4)-monophosphatase: I872_04055.
- L-Homocysteine <=> L-Methionine. S-Methyl-L-methionine + L-Homocysteine <=> 2 L-Methionine (R11063, EC 2.1.1.10). Catalysed by homocysteine S-methyltransferase: mmuM (I872_03095).
- UDP-N-acetylmuramoyl-L-alanyl-gamma-D-glutamyl-meso-2,6-diaminopimelate <=> UDP-N-acetylmuramoyl-L-alanyl-D-glutamyl-6-carboxy-L-lysyl-D-alanyl-D-alanine. ATP + UDP-N-acetylmuramoyl-L-alanyl-gamma-D-glutamyl-meso-2,6-diaminopimelate + D-Alanyl-D-alanine <=> ADP + Orthophosphate + UDP-N-acetylmuramoyl-L-alanyl-D-glutamyl-6-carboxy-L-lysyl-D-alanyl-D-alanine (R04617, EC 6.3.2.10). Catalysed by UDP-N-acetylmuramoyl-tripeptide--D-alanyl-D-alanine ligase: I872_02220.
- UDP-N-acetylmuramoyl-L-alanyl-D-glutamyl-6-carboxy-L-lysyl-D-alanyl-D-alanine <=> Undecaprenyl-diphospho-N-acetylmuramoyl-L-alanyl-D-glutamyl-meso-2,6-diaminopimeloyl-D-alanyl-D-alanine. UDP-N-acetylmuramoyl-L-alanyl-D-glutamyl-6-carboxy-L-lysyl-D-alanyl-D-alanine + di-trans,poly-cis-Undecaprenyl phosphate <=> UMP + Undecaprenyl-diphospho-N-acetylmuramoyl-L-alanyl-D-glutamyl-meso-2,6-diaminopimeloyl-D-alanyl-D-alanine (R05630, EC 2.7.8.13). Catalysed by phospho-N-acetylmuramoyl-pentapeptide-transferase: mraY (I872_06340).
- Undecaprenyl-diphospho-N-acetylmuramoyl-L-alanyl-D-glutamyl-meso-2,6-diaminopimeloyl-D-alanyl-D-alanine <=> Undecaprenyl-diphospho-N-acetylmuramoyl-(N-acetylglucosamine)-L-alanyl-D-glutamyl-meso-2,6-diaminopimeloyl-D-alanyl-D-alanine. Undecaprenyl-diphospho-N-acetylmuramoyl-L-alanyl-D-glutamyl-meso-2,6-diaminopimeloyl-D-alanyl-D-alanine + UDP-N-acetyl-alpha-D-glucosamine <=> Undecaprenyl-diphospho-N-acetylmuramoyl-(N-acetylglucosamine)-L-alanyl-D-glutamyl-meso-2,6-diaminopimeloyl-D-alanyl-D-alanine + UDP (R05032, EC 2.4.1.227). Catalysed by UDP-N-acetylglucosamine--N-acetylmuramyl-(pentapeptide) pyrophosphoryl-undecaprenol N-acetylglucosamine transferase: murG (I872_07360).
- Sucrose <=> D-Glucose + D-Fructose. Sucrose + H2O <=> D-Fructose + D-Glucose (R00801, EC 3.2.1.26). Catalysed by beta-fructofuranosidase: I872_08405.
- O-Succinyl-L-homoserine <=> 2-Oxobutanoate. O-Succinyl-L-homoserine + H2O <=> 2-Oxobutanoate + Succinate + Ammonia (R00999, EC 2.5.1.48). Catalysed by cystathionine gamma-synthase: I872_05885.
- O-Succinyl-L-homoserine <=> L-Homocysteine. O-Succinyl-L-homoserine + Hydrogen sulfide <=> L-Homocysteine + Succinate (R01288, EC 2.5.1.48). Catalysed by cystathionine gamma-synthase: I872_05885.
- Nicotinate D-ribonucleotide <=> Nicotinate. Nicotinate D-ribonucleotide + Diphosphate + ADP + Orthophosphate <=> Nicotinate + 5-Phospho-alpha-D-ribose 1-diphosphate + ATP + H2O + H+ (R01724, EC 6.3.4.21). Catalysed by nicotinate phosphoribosyltransferase: I872_01650.
- Nicotinate D-ribonucleoside <=> Nicotinate. Nicotinate D-ribonucleoside + Orthophosphate <=> Nicotinate + alpha-D-Ribose 1-phosphate + H+ (R02295, EC 2.4.2.1). Catalysed by purine-nucleoside phosphorylase: I872_02500; purine-nucleoside phosphorylase: deoD.
- NAD+ <=> NADP+. ATP + NAD+ <=> ADP + NADP+ (R00104, EC 2.7.1.23). Catalysed by NAD+ kinase: ppnK (I872_04730).

Name of this pathway: Metabolic pathways - Streptococcus cristatus
KEGG pathway soi01100
